A KEGG organism pathway
Organism: Mucispirillum schaedleri (Prokaryotes > Bacteria > Deferribacterota > Mucispirillum)
Derived from the reference map by orthology, which does not show that the pathway is active here.

## Reaction sequence 1
1) alpha-D-Glucose => alpha-D-Glucose 6-phosphate. ATP + alpha-D-Glucose <=> ADP + alpha-D-Glucose 6-phosphate (R01786, EC 2.7.1.2). Catalysed by glucokinase: nagK (N508_001268).
2) alpha-D-Glucose 6-phosphate <=> D-Fructose 6-phosphate (R13199, EC 5.3.1.9). Catalysed by glucose-6-phosphate isomerase: pgi (N508_000168).
3) D-Fructose 6-phosphate => D-Fructose 1,6-bisphosphate. ATP + D-Fructose 6-phosphate <=> ADP + D-Fructose 1,6-bisphosphate (R00756, EC 2.7.1.11). Catalysed by 6-phosphofructokinase 1: pfkA (N508_000077), pfp (N508_000243).
4) D-Fructose 1,6-bisphosphate <=> Glycerone phosphate + D-Glyceraldehyde 3-phosphate (R01068, EC 4.1.2.13). Catalysed by fructose-bisphosphate aldolase, class II: fda (N508_000775).
5) Glycerone phosphate <=> D-Glyceraldehyde 3-phosphate. D-Glyceraldehyde 3-phosphate <=> Glycerone phosphate (R01015, EC 5.3.1.1). Catalysed by triosephosphate isomerase (TIM): tpiA (N508_001371).
6) D-Glyceraldehyde 3-phosphate <=> 3-Phospho-D-glyceroyl phosphate. D-Glyceraldehyde 3-phosphate + Orthophosphate + NAD+ <=> 3-Phospho-D-glyceroyl phosphate + NADH + H+ (R01061, EC 1.2.1.12). Catalysed by glyceraldehyde 3-phosphate dehydrogenase (phosphorylating): gapA (N508_000702).
7) 3-Phospho-D-glyceroyl phosphate <=> 3-Phospho-D-glycerate. ATP + 3-Phospho-D-glycerate <=> ADP + 3-Phospho-D-glyceroyl phosphate (R01512, EC 2.7.2.3). Catalysed by phosphoglycerate kinase: pgk_tpi (N508_000701).
8) 3-Phospho-D-glycerate <=> 2-Phospho-D-glycerate. 2-Phospho-D-glycerate <=> 3-Phospho-D-glycerate (R01518, EC 5.4.2.12). Catalysed by 2,3-bisphosphoglycerate-independent phosphoglycerate mutase: gpmI (N508_001838); 2,3-bisphosphoglycerate-independent phosphoglycerate mutase: apgM (N508_000342).
9) 2-Phospho-D-glycerate <=> Phosphoenolpyruvate. 2-Phospho-D-glycerate <=> Phosphoenolpyruvate + H2O (R00658, EC 4.2.1.11). Catalysed by enolase 1/2/3: eno (N508_002008).
10) Phosphoenolpyruvate => Pyruvate. ATP + Pyruvate <=> ADP + Phosphoenolpyruvate (R00200, EC 2.7.1.40). Catalysed by pyruvate kinase: pyk (N508_001551).

## Reaction sequence 2
1) Oxaloacetate + Acetyl-CoA <=> Citrate. Citrate + CoA <=> Acetyl-CoA + H2O + Oxaloacetate (R00351, EC 2.3.3.1, 2.3.3.5). Catalysed by citrate synthase: citZ (N508_000394).
2) Citrate => Isocitrate. Citrate <=> cis-Aconitate + H2O (R01325, EC 4.2.1.3). Catalysed by aconitate hydratase: acnD (N508_000392). Then: Isocitrate <=> cis-Aconitate + H2O (R01900, EC 4.2.1.3). Catalysed by aconitate hydratase: acnD. Alternatively: Citrate <=> Isocitrate (R01324, EC 4.2.1.3). Catalysed by aconitate hydratase: acnD.
3) Isocitrate => 2-Oxoglutarate. Isocitrate + NADP+ <=> Oxalosuccinate + NADPH + H+ (R01899, EC 1.1.1.42). Catalysed by isocitrate dehydrogenase: icd (N508_000393). Then: Oxalosuccinate <=> 2-Oxoglutarate + CO2 (R00268, EC 1.1.1.42). Catalysed by isocitrate dehydrogenase: icd. Alternatively: Isocitrate + NADP+ <=> 2-Oxoglutarate + CO2 + NADPH + H+ (R00267, EC 1.1.1.42). Catalysed by isocitrate dehydrogenase: icd.

## Reaction sequence 3 (genes listed for only part of it)
1) Pyruvate + Thiamin diphosphate => 2-(alpha-Hydroxyethyl)thiamine diphosphate. Reaction R00014. No gene is listed for this step.
2) 2-(alpha-Hydroxyethyl)thiamine diphosphate + Enzyme N6-(lipoyl)lysine => [Dihydrolipoyllysine-residue acetyltransferase] S-acetyldihydrolipoyllysine + Thiamin diphosphate. Reaction R03270. No gene is listed for this step.
3) [Dihydrolipoyllysine-residue acetyltransferase] S-acetyldihydrolipoyllysine => Acetyl-CoA + Enzyme N6-(dihydrolipoyl)lysine. Reaction R02569. No gene is listed for this step.
Alternative to steps 1-3: Pyruvate => Acetyl-CoA. Pyruvate + CoA + NAD+ <=> Acetyl-CoA + CO2 + NADH + H+ (R00209, EC 1.2.1.104). Catalysed by dihydrolipoyl dehydrogenase: pdhD (N508_000159). Alternatively: 2 Reduced ferredoxin + Acetyl-CoA + CO2 + 2 H+ <=> 2 Oxidized ferredoxin + Pyruvate + CoA (R01196, EC 1.2.7.1, 1.2.7.11). Catalysed by 2-oxoglutarate/2-oxoacid ferredoxin oxidoreductase subunit alpha: korA (N508_001431); 2-oxoglutarate/2-oxoacid ferredoxin oxidoreductase subunit beta: N508_001430; pyruvate-ferredoxin/flavodoxin oxidoreductase: nifJ (N508_002175). Alternatively: Pyruvate + CoA + Oxidized flavodoxin <=> Acetyl-CoA + CO2 + Reduced flavodoxin (R10866, EC 1.2.8.1). Catalysed by pyruvate-ferredoxin/flavodoxin oxidoreductase: nifJ.
4) Enzyme N6-(dihydrolipoyl)lysine => Enzyme N6-(lipoyl)lysine. Enzyme N6-(dihydrolipoyl)lysine + NAD+ <=> Enzyme N6-(lipoyl)lysine + NADH + H+ (R07618, EC 1.8.1.4). Catalysed by dihydrolipoyl dehydrogenase: pdhD.

## Reaction sequence 4
1) L-Serine => O-Acetyl-L-serine. L-Serine + Acetyl-CoA <=> O-Acetyl-L-serine + CoA (R00586, EC 2.3.1.30). Catalysed by serine O-acetyltransferase: cysE (N508_001800).
2) O-Acetyl-L-serine + Hydrogen sulfide => L-Cysteine. O-Acetyl-L-serine + Hydrogen sulfide <=> L-Cysteine + Acetate (R00897, EC 2.5.1.47). Catalysed by cysteine synthase: cysK1 (N508_001754).

## Reaction sequence 5
1) Acetyl-CoA <=> Acetyl phosphate. Acetyl-CoA + Orthophosphate <=> CoA + Acetyl phosphate (R00230, EC 2.3.1.8). Catalysed by phosphate acetyltransferase: pta (N508_001129).
2) Acetyl phosphate <=> Acetate. ATP + Acetate <=> ADP + Acetyl phosphate (R00315, EC 2.7.2.1). Catalysed by acetate kinase: ackA (N508_001128).

## Reaction sequence 6 (genes listed for only part of it)
1) CO2 + D-Ribulose 1,5-bisphosphate => 3-Phospho-D-glycerate. Reaction R00024. No gene is listed for this step.
2) 3-Phospho-D-glycerate <=> 3-Phospho-D-glyceroyl phosphate. Reaction R01512 (pgk_tpi), as in step 7 of reaction sequence 1.
3) 3-Phospho-D-glyceroyl phosphate <=> D-Glyceraldehyde 3-phosphate. Reaction R01061 (gapA), as in step 6 of reaction sequence 1.
4) D-Glyceraldehyde 3-phosphate <=> Glycerone phosphate. Reaction R01015 (tpiA), as in step 5 of reaction sequence 1.
5) D-Glyceraldehyde 3-phosphate + Glycerone phosphate <=> D-Fructose 1,6-bisphosphate. Reaction R01068 (fda), as in step 4 of reaction sequence 1.
6) D-Fructose 1,6-bisphosphate => D-Fructose 6-phosphate. Reaction R00762. No gene is listed for this step.
7) D-Fructose 6-phosphate + D-Glyceraldehyde 3-phosphate <=> D-Erythrose 4-phosphate + D-Xylulose 5-phosphate (R01067, EC 2.2.1.1). Catalysed by transketolase: tkt (N508_002014).
8) D-Erythrose 4-phosphate + Glycerone phosphate => Sedoheptulose 1,7-bisphosphate. Sedoheptulose 1,7-bisphosphate <=> Glycerone phosphate + D-Erythrose 4-phosphate (R01829, EC 4.1.2.13). Catalysed by fructose-bisphosphate aldolase, class II: fda.
9) From the product of step 7: D-Erythrose 4-phosphate + D-Fructose 6-phosphate <=> Sedoheptulose 7-phosphate + D-Glyceraldehyde 3-phosphate. Reaction R08575. No gene is listed for this step.
10) From the product of step 8: Sedoheptulose 1,7-bisphosphate => Sedoheptulose 7-phosphate. Reaction R01845. No gene is listed for this step.
11) Sedoheptulose 7-phosphate + D-Glyceraldehyde 3-phosphate <=> D-Ribose 5-phosphate + D-Xylulose 5-phosphate (R01641, EC 2.2.1.1). Catalysed by transketolase: tkt.
12) D-Ribose 5-phosphate <=> D-Ribulose 5-phosphate (R01056, EC 5.3.1.6). Catalysed by ribose 5-phosphate isomerase B: rpiB (N508_000105).
13) From the product of step 11: D-Xylulose 5-phosphate <=> D-Ribulose 5-phosphate. D-Ribulose 5-phosphate <=> D-Xylulose 5-phosphate (R01529, EC 5.1.3.1). Catalysed by ribulose-phosphate 3-epimerase: rpe (N508_000793).
14) D-Ribulose 5-phosphate => D-Ribulose 1,5-bisphosphate. Reaction R01523. No gene is listed for this step.

## Reaction sequence 7 (genes listed for only part of it)
1) Acetyl-CoA + Oxaloacetate <=> Citrate. Reaction R00351 (citZ), as in step 1 of reaction sequence 2.
2) Citrate => Isocitrate. Reaction R01325 (acnD), as in step 2 of reaction sequence 2. Then: Reaction R01900 (acnD), as in step 2 of reaction sequence 2. Alternatively: Reaction R01324 (acnD), as in step 2 of reaction sequence 2.
3) Isocitrate => 2-Oxoglutarate. Reaction R01899 (icd), as in step 3 of reaction sequence 2. Then: Reaction R00268 (icd), as in step 3 of reaction sequence 2. Alternatively: Reaction R00267 (icd), as in step 3 of reaction sequence 2.
4) 2-Oxoglutarate + Enzyme N6-(lipoyl)lysine => [Dihydrolipoyllysine-residue succinyltransferase] S-succinyldihydrolipoyllysine. Reaction R00621 then R03316 or R01700. No gene is listed for this step.
5) [Dihydrolipoyllysine-residue succinyltransferase] S-succinyldihydrolipoyllysine => Succinyl-CoA + Enzyme N6-(dihydrolipoyl)lysine. Reaction R02570. No gene is listed for this step.
6) Enzyme N6-(dihydrolipoyl)lysine => Enzyme N6-(lipoyl)lysine. Reaction R07618 (pdhD), as in step 4 of reaction sequence 3.
Alternative to steps 4-5: 2-Oxoglutarate <=> Succinyl-CoA. 2 Reduced ferredoxin + Succinyl-CoA + CO2 + 2 H+ <=> 2 Oxidized ferredoxin + 2-Oxoglutarate + CoA (R01197, EC 1.2.7.11, 1.2.7.3). Catalysed by 2-oxoglutarate/2-oxoacid ferredoxin oxidoreductase subunit alpha: korA; 2-oxoglutarate/2-oxoacid ferredoxin oxidoreductase subunit beta: N508_001430; 2-oxoglutarate ferredoxin oxidoreductase subunit delta: N508_001432; 2-oxoglutarate ferredoxin oxidoreductase subunit gamma: N508_001429.
7) Succinyl-CoA <=> Succinate. Reaction R00405 or R00432 or R00727 or R10343. No gene is listed for this step.
8) Succinate <=> Fumarate. Quinone + Succinate <=> Hydroquinone + Fumarate (R02164, EC 1.3.5.1). Catalysed by succinate dehydrogenase flavoprotein subunit: sdhA (N508_000932); succinate dehydrogenase iron-sulfur subunit: sdhB (N508_000931); succinate dehydrogenase cytochrome b subunit: N508_000934; succinate dehydrogenase membrane anchor subunit: N508_000933.
9) Fumarate <=> (S)-Malate. (S)-Malate <=> Fumarate + H2O (R01082, EC 4.2.1.2). Catalysed by fumarate hydratase, class I: ttdA (N508_001525).
10) (S)-Malate <=> Oxaloacetate. (S)-Malate + NAD+ <=> Oxaloacetate + NADH + H+ (R00342, EC 1.1.1.37). Catalysed by malate dehydrogenase: mdh (N508_001524).

## Reaction sequence 8
1) Propanoyl-CoA => (S)-Methylmalonyl-CoA. ATP + Propanoyl-CoA + HCO3- <=> ADP + Orthophosphate + (S)-Methylmalonyl-CoA (R01859, EC 6.4.1.3). Catalysed by propionyl-CoA carboxylase beta subunit: pccB (N508_000010).
2) (S)-Methylmalonyl-CoA => (R)-Methylmalonyl-CoA. (R)-Methylmalonyl-CoA <=> (S)-Methylmalonyl-CoA (R02765, EC 5.1.99.1). Catalysed by methylmalonyl-CoA/ethylmalonyl-CoA epimerase: epi (N508_001752).
3) (R)-Methylmalonyl-CoA <=> Succinyl-CoA (R00833, EC 5.4.99.2). Catalysed by methylmalonyl-CoA mutase, N-terminal domain: bhbA (N508_000751); methylmalonyl-CoA mutase, C-terminal domain: scpA_2 (N508_001382).

## Further reactions
Acetyl-CoA => Malonyl-CoA. ATP + Acetyl-CoA + HCO3- <=> ADP + Orthophosphate + Malonyl-CoA (R00742, EC 6.4.1.2). Catalysed by acetyl-CoA carboxylase, biotin carboxylase subunit: cfiB (N508_000009).
Acetoacetyl-CoA <=> Acetyl-CoA. 2 Acetyl-CoA <=> CoA + Acetoacetyl-CoA (R00238, EC 2.3.1.9). Catalysed by acetyl-CoA C-acetyltransferase: thlA (N508_001132).
(2S)-Ethylmalonyl-CoA <=> (2R)-Ethylmalonyl-CoA (R09979, EC 5.1.99.1). Catalysed by methylmalonyl-CoA/ethylmalonyl-CoA epimerase: epi.
Hydrogen peroxide => Oxygen. 2 Hydrogen peroxide <=> Oxygen + 2 H2O (R00009, EC 1.11.1.6). Catalysed by catalase: katA (N508_001485).
Glycine => L-Serine. 5,10-Methylenetetrahydrofolate + Glycine + H2O <=> Tetrahydrofolate + L-Serine (R00945, EC 2.1.2.1). Catalysed by glycine hydroxymethyltransferase: glyA (N508_000106).
Glycine => Ammonia. Glycine + Tetrahydrofolate + NAD+ <=> 5,10-Methylenetetrahydrofolate + Ammonia + CO2 + NADH + H+ (R01221, EC 1.4.1.27). Catalysed by dihydrolipoyl dehydrogenase: pdhD.
CO2 <=> Formylmethanofuran. Formylmethanofuran + 2 Oxidized ferredoxin + H2O <=> Methanofuran + 2 Reduced ferredoxin + CO2 + 2 H+ (R03015, EC 1.2.7.12). Catalysed by formylmethanofuran dehydrogenase subunit E: N508_000083.
Acetate => Acetyl-CoA. ATP + Acetate + CoA <=> AMP + Diphosphate + Acetyl-CoA (R00235, EC 6.2.1.1). Catalysed by acetyl-CoA synthetase: acsA (N508_001710).
CO2 => Formate. Formate + NADP+ <=> CO2 + NADPH + H+ (R00134, EC 1.17.1.10). Catalysed by formate dehydrogenase (NADP+) alpha subunit: sfrA (N508_001026); formate dehydrogenase (NADP+) beta subunit: sfrB (N508_001027).
10-Formyltetrahydrofolate => 5,10-Methenyltetrahydrofolate. 5,10-Methenyltetrahydrofolate + H2O <=> 10-Formyltetrahydrofolate + H+ (R01655, EC 3.5.4.9). Catalysed by methylenetetrahydrofolate dehydrogenase (NADP+) / methenyltetrahydrofolate cyclohydrolase: folD (N508_001339).
5,10-Methenyltetrahydrofolate => 5,10-Methylenetetrahydrofolate. 5,10-Methylenetetrahydrofolate + NADP+ <=> 5,10-Methenyltetrahydrofolate + NADPH (R01220, EC 1.5.1.5). Catalysed by methylenetetrahydrofolate dehydrogenase (NADP+) / methenyltetrahydrofolate cyclohydrolase: folD.
5,10-Methylenetetrahydrofolate => 5-Methyltetrahydrofolate. 5-Methyltetrahydrofolate + NAD+ <=> 5,10-Methylenetetrahydrofolate + NADH + H+ (R07168, EC 1.5.1.54). Catalysed by methylenetetrahydrofolate reductase (NADH): metF (N508_001840).
Oxaloacetate => Phosphoenolpyruvate. ATP + Oxaloacetate <=> ADP + Phosphoenolpyruvate + CO2 (R00341, EC 4.1.1.49). Catalysed by phosphoenolpyruvate carboxykinase (ATP): pckA (N508_000558).
(S)-Malate <=> Pyruvate + CO2. (S)-Malate + NADP+ <=> Pyruvate + CO2 + NADPH + H+ (R00216, EC 1.1.1.40). Catalysed by malate dehydrogenase (oxaloacetate-decarboxylating)(NADP+): tme (N508_000743).
Dihydrolipoylprotein => Lipoylprotein. Dihydrolipoylprotein + NAD+ <=> Lipoylprotein + NADH + H+ (R03815, EC 1.8.1.4). Catalysed by dihydrolipoyl dehydrogenase: pdhD.
3-Phospho-D-glycerate => 3-Phosphonooxypyruvate. 3-Phospho-D-glycerate + NAD+ <=> 3-Phosphonooxypyruvate + NADH + H+ (R01513, EC 1.1.1.95). Catalysed by D-3-phosphoglycerate dehydrogenase / 2-oxoglutarate reductase: serA (N508_000785).
D-Ribose 5-phosphate <=> 5-Phospho-alpha-D-ribose 1-diphosphate. ATP + D-Ribose 5-phosphate <=> AMP + 5-Phospho-alpha-D-ribose 1-diphosphate (R01049, EC 2.7.6.1). Catalysed by ribose-phosphate pyrophosphokinase: prs (N508_000888).
(Z)-But-2-ene-1,2,3-tricarboxylate <=> (2S,3R)-3-Hydroxybutane-1,2,3-tricarboxylate. (2S,3R)-3-Hydroxybutane-1,2,3-tricarboxylate <=> (Z)-But-2-ene-1,2,3-tricarboxylate + H2O (R04425, EC 4.2.1.99). Catalysed by aconitate hydratase A / 2-methylisocitrate dehydratase: acnD.
2-Oxoglutarate => Succinyl-CoA. 2-Oxoglutarate + CoA + NAD+ <=> Succinyl-CoA + CO2 + NADH + H+ (R08549, EC 1.2.1.105). Catalysed by dihydrolipoyl dehydrogenase: pdhD.
alpha-D-Glucose 6-phosphate <=> beta-D-Fructose 6-phosphate (R02740, EC 5.3.1.9). Catalysed by glucose-6-phosphate isomerase: pgi.
L-Serine => Ammonia + Pyruvate. L-Serine <=> Pyruvate + Ammonia (R00220, EC 4.3.1.19). Catalysed by threonine dehydratase: tdcB (N508_001742).
Formylmethanofuran => Formate. Formylmethanofuran + H2O <=> Formate + Methanofuran (R08060, EC 1.2.7.12). Catalysed by formylmethanofuran dehydrogenase subunit E: N508_000083.
Formate => CO2. Formate + NAD+ <=> H+ + CO2 + NADH (R00519, EC 1.17.1.9). Catalysed by formate dehydrogenase major subunit: fdnG-3 (N508_001730); formate dehydrogenase iron-sulfur subunit: fdnH_1 (N508_000476); formate dehydrogenase subunit gamma: N508_000477, fdnI (N508_001734).

Name of this pathway: Carbon metabolism - Mucispirillum schaedleri
KEGG pathway msch01200
Class: Pathway map

Carbon metabolism is the most basic aspect of life. This map presents an overall view of central carbon metabolism, where the number of carbons is shown for each compound denoted by a circle, excluding a cofactor (CoA, CoM, THF, or THMPT) that is replaced by an asterisk. The map contains carbon utilization pathways of glycolysis (map00010), pentose phosphate pathway (map00030), and citrate cycle (map00020), and six known carbon fixation pathways (map00710 and map00720) as well as some pathways of methane metabolism (map00680). The six carbon fixation pathways are: (1) reductive pentose phosphate cycle (Calvin cycle) in plants and cyanobacteria that perform oxygenic photosynthesis, (2) reductive citrate cycle in photosynthetic green sulfur bacteria and some chemolithoautotrophs, (3) 3-hydroxypropionate bi-cycle in photosynthetic green nonsulfur bacteria, two variants of 4-hydroxybutyrate pathways in Crenarchaeota called (4) hydroxypropionate-hydroxybutyrate cycle and (5) dicarboxylate-hydroxybutyrate cycle, and (6) reductive acetyl-CoA pathway in methanogenic bacteria.

## Modules complete in this genome
Cysteine biosynthesis, serine => cysteine (M00021)
Citrate cycle, first carbon oxidation, oxaloacetate => 2-oxoglutarate (M00010)
Glycolysis, core module involving three-carbon compounds (M00002)
PRPP biosynthesis, ribose-5P => PRPP (M00005)
Glycolysis (Embden-Meyerhof pathway), glucose => pyruvate (M00001)
Phosphate acetyltransferase-acetate kinase pathway, acetyl-CoA => acetate (M00579)
Pyruvate oxidation, pyruvate => acetyl-CoA (M00307)
